Inositol phosphate metabolism - Sphingobium sp. EP60837
KEGG pathway sphb00562
Organism: Sphingobium sp. EP60837 (Prokaryotes > Bacteria > Alphaproteobacteria > Sphingobium)
Projected from a reference pathway through KEGG orthologs, so not all of it need apply to this organism.
Class: Metabolism > Carbohydrate metabolism

Reactions:
1D-myo-Inositol 3-phosphate => myo-Inositol. 1D-myo-Inositol 3-phosphate + H2O <=> myo-Inositol + Orthophosphate (R01187, EC 3.1.3.25). Catalysed by myo-inositol-1(or 4)-monophosphatase: EP837_01543, EP837_02359.
Inositol 1-phosphate => myo-Inositol. Inositol 1-phosphate + H2O <=> myo-Inositol + Orthophosphate (R01185, EC 3.1.3.25). Catalysed by myo-inositol-1(or 4)-monophosphatase: EP837_01543, EP837_02359.
3-Oxopropanoate => Acetyl-CoA. 3-Oxopropanoate + CoA + NAD+ <=> Acetyl-CoA + CO2 + NADH + H+ (R00705, EC 1.2.1.18, 1.2.1.27). Catalysed by malonate-semialdehyde dehydrogenase (acetylating) / methylmalonate-semialdehyde dehydrogenase: mmsA (EP837_03048).
3-Oxopropanoate => Acetyl-CoA. 3-Oxopropanoate + CoA + NADP+ <=> Acetyl-CoA + CO2 + NADPH + H+ (R00706, EC 1.2.1.18). Catalysed by malonate-semialdehyde dehydrogenase (acetylating) / methylmalonate-semialdehyde dehydrogenase: mmsA.
Glycerone phosphate => D-Glyceraldehyde 3-phosphate. D-Glyceraldehyde 3-phosphate <=> Glycerone phosphate (R01015, EC 5.3.1.1). Catalysed by triosephosphate isomerase (TIM): tpiA (EP837_00619).
myo-Inositol 4-phosphate => myo-Inositol. myo-Inositol 4-phosphate + H2O <=> myo-Inositol + Orthophosphate (R01186, EC 3.1.3.25). Catalysed by myo-inositol-1(or 4)-monophosphatase: EP837_01543, EP837_02359.
